Saccharomyces cerevisiae-M-839.6428285154557 (SandraCastilloPriego/CarveFungi): Streptomycin biosynthesis
Organism: Saccharomyces cerevisiae
3 reactions and 3 genes.
The model file names no subsystems; reactions are grouped by the subsystem or pathway that their identifiers have in BiGG, VMH, KEGG or MetaCyc, so a group may be only a fragment of its pathway.

1. 1D-myo-inositol-3-phosphate lyase (isomerizing) (5.5.1.4)
   alpha-D-glucose 6-phosphate(2-) → 1D-myo-inositol 1-phosphate  (cytosol)
   Genes: NP_012382.2

2. 1D-myo-inositol-3-phosphate lyase (isomerizing) (5.5.1.4)
   alpha-D-glucose 6-phosphate(2-) → 1D-myo-inositol 3-phosphate  (cytosol)
   Genes: NP_012382.2

3. 1D-myo-inositol 3-phosphate phosphohydrolase (3.1.3.25)
   H2O + 1D-myo-inositol 3-phosphate → myo-Inositol + phosphate  (cytosol)
   Genes: NP_010573.3 or NP_011912.1

Genes: NP_010573.3, NP_011912.1, NP_012382.2